Lactobacillus plantarum 2025 (Tjmoutinho/Lactobacillus): Reactions with no subsystem (part 1 of 2)
Organism: Lactiplantibacillus plantarum 2025
274 reactions and 306 genes.

1. N-Acyl-L-aspartate amidohydrolase (rxn00390_c), EC 3.5.1.15
   H2O + N-Acyl-L-aspartate <=> L-Aspartate + Carboxylic acid  (cytosol)
   Genes: 1385856_._3_._peg_._3190 or 1385856_._3_._peg_._3191

2. aminopeptidase (rxn12637_c), EC 3.4.13.18
   H2O + gly-asp-L <=> Glycine + L-Aspartate  (cytosol)
   Genes: 1385856_._3_._peg_._939 or 1385856_._3_._peg_._2756

3. Gly-Phe aminopeptidase (rxn12846_c), EC 3.4.11.2
   H2O + Gly-Phe <=> Glycine + L-Phenylalanine  (cytosol)
   Genes: 1385856_._3_._peg_._939 or 1385856_._3_._peg_._2756

4. aminopeptidase (rxn12641_c), EC 3.4.13.18
   H2O + L-alanylglycine <=> Glycine + L-Alanine  (cytosol)
   Genes: 1385856_._3_._peg_._939 or 1385856_._3_._peg_._2756

5. Gly-Try aminopeptidase (rxn12847_c), EC 3.4.11.2
   H2O + Gly-Tyr <=> Glycine + L-Tyrosine  (cytosol)
   Genes: 1385856_._3_._peg_._939 or 1385856_._3_._peg_._2756

6. aminopeptidase (rxn12646_c), EC 3.4.13.18
   H2O + Gly-Gln <=> Glycine + L-Glutamine  (cytosol)
   Genes: 1385856_._3_._peg_._939 or 1385856_._3_._peg_._2756

7. Gly-Cys aminopeptidase (rxn12844_c), EC 3.4.11.2
   H2O + Gly-Cys <=> Glycine + L-Cysteine  (cytosol)
   Genes: 1385856_._3_._peg_._939 or 1385856_._3_._peg_._2756

8. methionyl aminopeptidase (rxn12634_c)
   H2O + gly-glu-L <=> L-Glutamate + Glycine  (cytosol)
   Genes: 1385856_._3_._peg_._939 or 1385856_._3_._peg_._2756

9. 10-Formyltetrahydrofolate:L-glutamate ligase (ADP-forming) (rxn01210_c), EC 6.3.2.12, 6.3.2.17
   ATP + L-Glutamate + 10-Formyltetrahydrofolate => ADP + Phosphate + H+ + 10-Formyl-THF-L-glutamate  (cytosol)
   Genes: (1385856_._3_._peg_._3000 or 1385856_._3_._peg_._3001) and (1385856_._3_._peg_._3000 or 1385856_._3_._peg_._3001)

10. methionyl aminopeptidase (rxn12640_c)
   H2O + ala-L-glu-L <=> L-Glutamate + L-Alanine  (cytosol)
   Genes: 1385856_._3_._peg_._939 or 1385856_._3_._peg_._2756

11. 4-Hydroxy-L-glutamate:2-oxoglutarate aminotransferase (rxn02339_c), EC 2.6.1.23
   2-Oxoglutarate + 4-Hydroxy-L-glutamate <=> L-Glutamate + 4-Hydroxy-2-oxoglutarate  (cytosol)
   Genes: 1385856_._3_._peg_._114 or 1385856_._3_._peg_._115 or 1385856_._3_._peg_._1687 or 1385856_._3_._peg_._1688 or 1385856_._3_._peg_._2247 or 1385856_._3_._peg_._2258 or 1385856_._3_._peg_._2260 or 1385856_._3_._peg_._710 or 1385856_._3_._peg_._948

12. ATP:L-glutamate 1-phosphotransferase (rxn00181_c), EC 2.7.2.13
   ATP + L-Glutamate + H+ <=> ADP + L-Glutamyl 1-phosphate  (cytosol)
   Genes: 1385856_._3_._peg_._1989 or 1385856_._3_._peg_._1990

13. GramPositiveBiomass auto biomass (bio1)
   41.2914 ATP + 0.00793966 NAD + 0.00793966 NADP + 0.00793966 CoA + 0.00793966 FAD + 0.00793966 Pyridoxal phosphate + 0.00793966 S-Adenosyl-L-methionine + 0.261005 L-Glutamate + 0.00793966 Heme + 0.00793966 Mn2+ + 0.409331 Glycine + 0.00793966 Zn2+ + 0.267561 L-Alanine + 0.0424026 GTP + 0.323695 L-Lysine + 0.148326 L-Aspartate + 0.00793966 GSH + 0.00793966 Sulfate + 0.193398 L-Arginine + 0.0261242 CTP + 0.261005 L-Glutamine + 0.216753 L-Serine + 0.00793966 TPP + 0.00793966 Cu2+ + 0.113498 L-Methionine + 0.0282247 UTP + 0.00793966 Ca2+ + 0.0544956 L-Tryptophan + 0.176189 L-Phenylalanine + 41.257 H+ + 0.11104 L-Tyrosine + 0.056954 L-Cysteine + 0.00793966 Tetrahydrofolate + 0.00793966 Cl- + 0.34746 L-Leucine + 0.0148618 dATP + 0.00793966 Putrescine + 0.0819482 L-Histidine + 0.161028 L-Proline + 0.148326 L-Asparagine + 0.00793966 Co2+ + 0.307716 L-Valine + 0.186842 L-Threonine + 0.00793966 Calomide + 0.00793966 10-Formyltetrahydrofolate + 0.00793966 K+ + 0.00793966 Riboflavin + 0.0120131 dGTP + 0.00793966 Mg + 0.00793966 Spermidine + 0.270429 L-Isoleucine + 0.00793966 5-Methyltetrahydrofolate + 0.0120131 dCTP + 0.0148618 TTP + 0.00793966 Siroheme + 0.00180606 Bactoprenyl diphosphate + 0.00793966 Fe2+ + 0.00793966 fe3 + 0.00180606 tcam + 0.00793966 ACP + 0.00793966 2-Demethylmenaquinone 8 + 0.00793966 Menaquinone 8 + 0.00858713 phosphatidylethanolamine dioctadecanoyl + 0.00858713 Phosphatidylglycerol dioctadecanoyl + 0.00793966 Ubiquinone-8 + 0.00180606 Peptidoglycan polymer (n subunits) + 0.00180606 glycerol teichoic acid (n=45), linked, unsubstituted + 0.00180606 glycerol teichoic acid (n=45), linked, D-ala substituted + 0.00180606 glycerol teichoic acid (n=45), linked, glucose substituted + 0.00858713 Diisoheptadecanoylphosphatidylethanolamine + 0.00858713 Dianteisoheptadecanoylphosphatidylethanolamine + 0.00858713 Diisoheptadecanoylphosphatidylglycerol + 0.00858713 Dianteisoheptadecanoylphosphatidylglycerol + 0.00180606 Stearoyllipoteichoic acid (n=24), linked, unsubstituted + 0.00180606 Isoheptadecanoyllipoteichoic acid (n=24), linked, unsubstituted + 0.00180606 Anteisoheptadecanoyllipoteichoic acid (n=24), linked, unsubstituted + 0.00180606 Stearoyllipoteichoic acid (n=24), linked, glucose substituted + 0.00180606 Isoheptadecanoyllipoteichoic acid (n=24), linked, glucose substituted + 0.00180606 Anteisoheptadecanoyllipoteichoic acid (n=24), linked, glucose substituted + 0.00180606 Stearoyllipoteichoic acid (n=24), linked, N-acetyl-D-glucosamine + 0.00180606 Isoheptadecanoyllipoteichoic acid (n=24), linked, N-acetyl-D-glucosamine + 0.00180606 Anteisoheptadecanoyllipoteichoic acid (n=24), linked, N-acetyl-D-glucosamine + 0.00180606 Stearoyllipoteichoic acid (n=24), linked, D-alanine substituted + 0.00180606 Isoheptadecanoyllipoteichoic acid (n=24), linked, D-alanine substituted + 0.00180606 Anteisoheptadecanoyllipoteichoic acid (n=24), linked, D-alanine substituted + 0.00858713 Stearoylcardiolipin (B. subtilis) + 0.00858713 Isoheptadecanoylcardiolipin (B. subtilis) + 0.00858713 Anteisoheptadecanoylcardiolipin (B. subtilis) + Protein biosynthesis + DNA replication + RNA transcription => 45.354 H2O + 41.257 ADP + 41.2491 Phosphate + 0.184896 PPi + 0.00793966 Dimethylbenzimidazole + 0.00793966 Cobinamide + Biomass + 0.00793966 apo-ACP + 0.00722423 Peptidoglycan polymer (n-1 subunits)  (cytosol)

14. Teichoic acid (glucose substituted) export (rxn10195_c), EC 3.6.3.40
   Prenol-45n teichoic acid-glucose substituted + Peptidoglycan polymer (n-1 subunits) <=> H+ + Undecaprenylphosphate + glycerol teichoic acid (n=45), linked, glucose substituted  (cytosol)
   Genes: (1385856_._3_._peg_._3405 or 1385856_._3_._peg_._3406) and 1385856_._3_._peg_._3407

15. Teichoic acid (unsubstituted) export (rxn10194_c), EC 3.6.3.40
   Prenol-45n teichoic acid + Peptidoglycan polymer (n-1 subunits) <=> H+ + Undecaprenylphosphate + glycerol teichoic acid (n=45), linked, unsubstituted  (cytosol)
   Genes: (1385856_._3_._peg_._3405 or 1385856_._3_._peg_._3406) and 1385856_._3_._peg_._3407

16. Teichoic acid (D-alanine substituted) export (rxn10196_c), EC 3.6.3.40
   Prenol-45n teichoic acid-alanine substituted + Peptidoglycan polymer (n-1 subunits) <=> H+ + Undecaprenylphosphate + glycerol teichoic acid (n=45), linked, D-ala substituted  (cytosol)
   Genes: (1385856_._3_._peg_._3405 or 1385856_._3_._peg_._3406) and 1385856_._3_._peg_._3407

17. Peptidoglycan subunit synthesis (rxn10199_c)
   Undecaprenyl-diphospho-N-acetylmuramoyl--N-acetylglucosamine-L-ala-D-glu-meso-2-6-diaminopimeloyl-D-ala-D-ala + Peptidoglycan polymer (n-1 subunits) <=> Bactoprenyl diphosphate + Peptidoglycan polymer (n subunits)  (cytosol)
   Genes: 1385856_._3_._peg_._2272 or 1385856_._3_._peg_._2273 or 1385856_._3_._peg_._2274 or 1385856_._3_._peg_._2531

18. methionyl aminopeptidase (rxn12644_c)
   H2O + ala-L-Thr-L <=> L-Alanine + L-Threonine  (cytosol)
   Genes: 1385856_._3_._peg_._939 or 1385856_._3_._peg_._2756

19. aminopeptidase (rxn12639_c), EC 3.4.13.18
   H2O + Ala-Gln <=> L-Alanine + L-Glutamine  (cytosol)
   Genes: 1385856_._3_._peg_._939 or 1385856_._3_._peg_._2756

20. aminopeptidase (rxn12633_c), EC 3.4.13.18
   H2O + ala-L-asp-L <=> L-Alanine + L-Aspartate  (cytosol)
   Genes: 1385856_._3_._peg_._939 or 1385856_._3_._peg_._2756

21. aminopeptidase (rxn12642_c), EC 3.4.13.18
   H2O + Ala-His <=> L-Alanine + L-Histidine  (cytosol)
   Genes: 1385856_._3_._peg_._939 or 1385856_._3_._peg_._2756

22. methionyl aminopeptidase (rxn12636_c)
   H2O + H+ + met-L-ala-L <=> L-Alanine + L-Methionine  (cytosol)
   Genes: 1385856_._3_._peg_._939 or 1385856_._3_._peg_._2756

23. aminopeptidase (rxn12635_c), EC 3.4.13.18
   H2O + Gly-Met <=> Glycine + L-Methionine  (cytosol)
   Genes: 1385856_._3_._peg_._939 or 1385856_._3_._peg_._2756

24. Gly-Leu aminopeptidase (rxn12845_c), EC 3.4.11.2
   H2O + Gly-Leu <=> Glycine + L-Leucine  (cytosol)
   Genes: 1385856_._3_._peg_._939 or 1385856_._3_._peg_._2756

25. Glycodeoxycholate amidohydrolase (rxn03094_c), EC 3.5.1.24
   H2O + Glycodeoxycholate <=> Glycine + Deoxycholate  (cytosol)
   Genes: 1385856_._3_._peg_._544 or 1385856_._3_._peg_._755

26. methionyl aminopeptidase (rxn12645_c)
   H2O + gly-asn-L <=> Glycine + L-Asparagine  (cytosol)
   Genes: 1385856_._3_._peg_._939 or 1385856_._3_._peg_._2756

27. Taurodeoxycholate amidohydrolase (rxn03095_c), EC 3.5.1.24
   H2O + Taurodeoxycholate <=> Taurine + Deoxycholate  (cytosol)
   Genes: 1385856_._3_._peg_._544 or 1385856_._3_._peg_._755

28. L-Histidinol:NAD+ oxidoreductase (rxn00859_c), EC 1.1.1.23
   H2O + 2 NAD + L-Histidinol <=> 2 NADH + 3 H+ + L-Histidine  (cytosol)
   Genes: 1385856_._3_._peg_._3395

29. thiazole phosphate synthesis (rxn09310_c)
   ATP + L-Tyrosine + L-Cysteine + 1-deoxy-D-xylulose5-phosphate => H2O + CO2 + PPi + AMP + L-Alanine + 2 H+ + 4-Methyl-5--2-phosphoethyl-thiazole + 4-Hydroxy-benzylalcohol  (cytosol)
   Genes: 1385856_._3_._peg_._2623 or 1385856_._3_._peg_._2624

30. O-Succinyl-L-homoserine succinate-lyase (adding cysteine) (rxn01816_c), EC 2.5.1.48
   Succinate + H+ + Cystathionine <=> L-Cysteine + O-Succinyl-L-homoserine  (cytosol)
   Genes: 1385856_._3_._peg_._802

31. O-Acylcarnitine acylhydrolase (rxn06062_c), EC 3.1.1.28
   H2O + O-Acylcarnitine <=> Carboxylic acid + H+ + Carnitine  (cytosol)
   Genes: 1385856_._3_._peg_._2930

32. rxn07056 (rxn07056_c), EC 3.5.1.1, 3.5.1.12, 3.5.1.19
   H2O + Amide <=> NH3 + Carboxylic acid  (cytosol)
   Genes: 1385856_._3_._peg_._1298 or 1385856_._3_._peg_._1745 or 1385856_._3_._peg_._575

33. isohexadecanoyl-lipoteichoic acid synthesis (n=24), linked, unsubstituted (rxn10297_c), EC 2.7.8.12
   24 CDPglycerol + Diglucosyl-1,2 diisohexadecanoylglycerol <=> 24 CMP + 24 H+ + Isohexadecanoyllipoteichoic acid (n=24), linked, unsubstituted  (cytosol)
   Genes: 1385856_._3_._peg_._3785

34. isohexadecanoyl-lipoteichoic acid synthesis (n=24), unlinked, D-alanine substituted (rxn10324_c)
   24 ATP + 24 D-Alanine + Isohexadecanoyllipoteichoic acid (n=24), linked, unsubstituted => 24 PPi + 24 AMP + 48 H+ + Isohexadecanoyllipoteichoic acid (n=24), linked, D-alanine substituted  (cytosol)
   Genes: 1385856_._3_._peg_._1770

35. isohexadecanoyl-lipoteichoic acid synthesis (n=24), linked, glucose substituted (rxn10306_c), EC 2.4.1.52
   24 UDP-glucose + Isohexadecanoyllipoteichoic acid (n=24), linked, unsubstituted <=> 24 UDP + Isohexadecanoyllipoteichoic acid (n=24), linked, glucose substituted  (cytosol)
   Genes: 1385856_._3_._peg_._3249 or 1385856_._3_._peg_._3250 or 1385856_._3_._peg_._3251 or 1385856_._3_._peg_._3252 or 1385856_._3_._peg_._3253

36. [Acyl-carrier-protein] acetyltransferase (rxn05457_c)
   CoA + Myristoyl-ACP <=> Myristoyl-CoA + ACP  (cytosol)
   Genes: 1385856_._3_._peg_._641

37. stearyl-ACP:[acyl-carrier-protein] transferase (rxn05459_c), EC 2.3.1.3
   CoA + H+ + Octodecanoyl-ACP <=> strcoa + ACP  (cytosol)
   Genes: 1385856_._3_._peg_._641

38. 13-methyl-tetra-decanoyl-ACP:[acyl-carrier-protein] transferase (rxn05453_c), EC 2.3.1.0
   CoA + 2 H+ + 13-methyl-tetra-decanoyl-ACP <=> fa3coa + ACP  (cytosol)
   Genes: 1385856_._3_._peg_._641

39. 2-methylbutanoyl-CoA:[acyl-carrier-protein] transferase (rxn05358_c), EC 2.3.1.0
   2-Methylbutyryl-CoA + ACP <=> CoA + H+ + 2-methylbutyryl-ACP  (cytosol)
   Genes: 1385856_._3_._peg_._641

40. 4-methyl-3-oxo-hexanoyl-ACP:malonyl-[acyl-carrier-protein] C-acyltransferase (decarboxylating) (rxn05359_c), EC 2.3.1.0
   Malonyl-acyl-carrierprotein- + 2-methylbutyryl-ACP => CO2 + ACP + 4-methyl-3-oxo-hexanoyl-ACP  (cytosol)
   Genes: (1385856_._3_._peg_._1694 or 1385856_._3_._peg_._1695) and (1385856_._3_._peg_._2606 or 1385856_._3_._peg_._638 or 1385856_._3_._peg_._639)

41. 2-methylpropionyl-CoA:[acyl-carrier-protein] transferase (rxn05408_c), EC 2.3.1.0
   Isobutyryl-CoA + ACP <=> CoA + H+ + isobutyryl-ACP  (cytosol)
   Genes: 1385856_._3_._peg_._641

42. 2-methylpropionyl-ACP:malonyl-[acyl-carrier-protein] C-acyltransferase (decarboxylating) (rxn05409_c), EC 2.3.1.0
   Malonyl-acyl-carrierprotein- + isobutyryl-ACP => CO2 + ACP + 4-methyl-3-oxo-pentanoyl-ACP  (cytosol)
   Genes: (1385856_._3_._peg_._1694 or 1385856_._3_._peg_._1695) and (1385856_._3_._peg_._2606 or 1385856_._3_._peg_._638 or 1385856_._3_._peg_._639)

43. 14-methyl-hexa-decanoyl-ACP:[acyl-carrier-protein] transferase (rxn05452_c), EC 2.3.1.0
   CoA + 2 H+ + 14-methyl-hexa-decanoyl-ACP <=> fa12coa + ACP  (cytosol)
   Genes: 1385856_._3_._peg_._641

44. anteisoheptadecanoyl-1-acylglycerol-3-phosphate O-acyltransferase (rxn10215_c), EC 2.3.1.51
   fa12coa + 1-anteisoheptadecanoyl-sn-glycerol 3-phosphate => CoA + H+ + 1,2-dianteisoheptadecanoyl-sn-glycerol 3-phosphate  (cytosol)

45. anteisoheptadecanoyl-phosphatidate cytidylyltransferase (rxn10221_c), EC 2.7.7.41
   CTP + 1,2-dianteisoheptadecanoyl-sn-glycerol 3-phosphate <=> PPi + H+ + CDP-1,2-dianteisoheptadecanoylglycerol  (cytosol)
   Genes: 1385856_._3_._peg_._1318 or 1385856_._3_._peg_._1319

46. anteisoheptadecanoyl-CDPdiacylglycerol-serine O-phosphatidyltransferase (rxn10227_c), EC 2.7.8.8
   L-Serine + CDP-1,2-dianteisoheptadecanoylglycerol => CMP + 2 H+ + Dianteisoheptadecanoylphosphatidylserine  (cytosol)

47. anteisoheptadecanoyl-phosphatidylserine decarboxylase (rxn10233_c), EC 4.1.1.65
   2 H+ + Dianteisoheptadecanoylphosphatidylserine => CO2 + Dianteisoheptadecanoylphosphatidylethanolamine  (cytosol)

48. anteisoheptadecanoyl-CDPdiacylglycerol:sn-glycerol-3-phosphate 3-phosphatidyltransferase (rxn10260_c), EC 2.7.8.5
   Glycerol-3-phosphate + CDP-1,2-dianteisoheptadecanoylglycerol => CMP + Dianteisoheptadecanoylphosphatidylglycerophosphate  (cytosol)

49. anteisoheptadecanoyl-Phosphatidylglycerophosphate phosphohydrolase (rxn10266_c), EC 3.1.3.27
   H2O + Dianteisoheptadecanoylphosphatidylglycerophosphate => Phosphate + H+ + Dianteisoheptadecanoylphosphatidylglycerol  (cytosol)

50. anteisoheptadecanoyl-cardiolipin synthase (rxn10338_c)
   2 Dianteisoheptadecanoylphosphatidylglycerol => Glycerol + Anteisoheptadecanoylcardiolipin (B. subtilis)  (cytosol)

51. Glycerophosphodiester phosphodiesterase (Glycerophosphoglycerol) (rxn08669_c), EC 3.1.4.46
   H2O + Glycerophosphoglycerol <=> H+ + Glycerol-3-phosphate + Glycerol  (cytosol)
   Genes: 1385856_._3_._peg_._587 or 1385856_._3_._peg_._876

52. isoheptadecanoyl-CDPdiacylglycerol:sn-glycerol-3-phosphate 3-phosphatidyltransferase (rxn10259_c), EC 2.7.8.5
   Glycerol-3-phosphate + CDP-1,2-diisoheptadecanoylglycerol => CMP + Diisoheptadecanoylphosphatidylglycerophosphate  (cytosol)

53. isoheptadecanoyl-Phosphatidylglycerophosphate phosphohydrolase (rxn10265_c), EC 3.1.3.27
   H2O + Diisoheptadecanoylphosphatidylglycerophosphate => Phosphate + H+ + Diisoheptadecanoylphosphatidylglycerol  (cytosol)

54. isoheptadecanoyl-cardiolipin synthase (rxn10337_c)
   2 Diisoheptadecanoylphosphatidylglycerol => Glycerol + Isoheptadecanoylcardiolipin (B. subtilis)  (cytosol)

55. isoheptadecanoyl-glycerol-3-phosphate O-acyltransferase (rxn10205_c), EC 2.3.1.15
   Glycerol-3-phosphate + fa11coa => CoA + 1-isoheptadecanoyl-sn-glycerol 3-phosphate  (cytosol)

56. isoheptadecanoyl-1-acylglycerol-3-phosphate O-acyltransferase (rxn10214_c), EC 2.3.1.51
   fa11coa + 1-isoheptadecanoyl-sn-glycerol 3-phosphate => CoA + H+ + 1,2-diisoheptadecanoyl-sn-glycerol 3-phosphate  (cytosol)

57. isoheptadecanoyl-phosphatidate cytidylyltransferase (rxn10220_c), EC 2.7.7.41
   CTP + 1,2-diisoheptadecanoyl-sn-glycerol 3-phosphate <=> PPi + H+ + CDP-1,2-diisoheptadecanoylglycerol  (cytosol)
   Genes: 1385856_._3_._peg_._1318 or 1385856_._3_._peg_._1319

58. isoheptadecanoyl-CDPdiacylglycerol-serine O-phosphatidyltransferase (rxn10226_c), EC 2.7.8.8
   L-Serine + CDP-1,2-diisoheptadecanoylglycerol => CMP + 2 H+ + Diisoheptadecanoylphosphatidylserine  (cytosol)

59. isoheptadecanoyl-phosphatidylserine decarboxylase (rxn10232_c), EC 4.1.1.65
   2 H+ + Diisoheptadecanoylphosphatidylserine => CO2 + Diisoheptadecanoylphosphatidylethanolamine  (cytosol)

60. isoheptadecanoyl-Diacylglycerol kinase (rxn10253_c), EC 2.7.1.107
   ADP + 1,2-diisoheptadecanoyl-sn-glycerol 3-phosphate => ATP + 1,2-Diisoheptadecanoyl-sn-glycerol  (cytosol)

61. isoheptadecanoyl-UDP-glucosyltransferase (monoglucosyl) (rxn10283_c)
   UDP-glucose + 1,2-Diisoheptadecanoyl-sn-glycerol => UDP + Monoglucosyl-1,2 diisoheptadecanoylglycerol  (cytosol)

62. isoheptadecanoyl-UDP-glucosyltransferase (diglucosyl) (rxn10274_c)
   UDP-glucose + Monoglucosyl-1,2 diisoheptadecanoylglycerol => UDP + Diglucosyl-1,2 diisoheptadecanoylglycerol  (cytosol)

63. isoheptadecanoyl-lipoteichoic acid synthesis (n=24), linked, unsubstituted (rxn10292_c), EC 2.7.8.12
   24 CDPglycerol + Diglucosyl-1,2 diisoheptadecanoylglycerol <=> 24 CMP + 24 H+ + Isoheptadecanoyllipoteichoic acid (n=24), linked, unsubstituted  (cytosol)
   Genes: 1385856_._3_._peg_._3785

64. isoheptadecanoyl-lipoteichoic acid synthesis (n=24), linked, glucose substituted (rxn10301_c), EC 2.4.1.52
   24 UDP-glucose + Isoheptadecanoyllipoteichoic acid (n=24), linked, unsubstituted <=> 24 UDP + Isoheptadecanoyllipoteichoic acid (n=24), linked, glucose substituted  (cytosol)
   Genes: 1385856_._3_._peg_._3249 or 1385856_._3_._peg_._3250 or 1385856_._3_._peg_._3251 or 1385856_._3_._peg_._3252 or 1385856_._3_._peg_._3253

65. isoheptadecanoyl-lipoteichoic acid synthesis (n=24), unlinked, D-alanine substituted (rxn10319_c)
   24 ATP + 24 D-Alanine + Isoheptadecanoyllipoteichoic acid (n=24), linked, unsubstituted => 24 PPi + 24 AMP + 48 H+ + Isoheptadecanoyllipoteichoic acid (n=24), linked, D-alanine substituted  (cytosol)
   Genes: 1385856_._3_._peg_._1770

66. isoheptadecanoyl-lipoteichoic acid synthesis (n=24), linked, N-acetylglucosamine substituted (rxn10310_c), EC 2.7.8.-
   24 UDP-N-acetylglucosamine + Isoheptadecanoyllipoteichoic acid (n=24), linked, unsubstituted => 24 UDP + Isoheptadecanoyllipoteichoic acid (n=24), linked, N-acetyl-D-glucosamine  (cytosol)

67. Lysophospholipase L2 (2-acylglycerophosphotidate, n-C18:0) (rxn08822_c), EC 3.1.1.5
   2 H+ + Glycerol-3-phosphate + ocdca => H2O + 2-octadecanoyl-sn-glycerol 3-phosphate  (cytosol)

68. Phospholipase A1 (phosphatidate, n-C18:0) (periplasm) (rxn09128_c), EC 3.1.1.32
   H+ + ocdca + 2-octadecanoyl-sn-glycerol 3-phosphate => H2O + 1,2-dioctadecanoyl-sn-glycerol 3-phosphate  (cytosol)

69. CDP-diacylglycerol synthetase (n-C18:0) (rxn08311_c), EC 2.7.7.41
   CTP + 1,2-dioctadecanoyl-sn-glycerol 3-phosphate <=> PPi + H+ + CDP-1,2-dioctadecanoylglycerol  (cytosol)
   Genes: 1385856_._3_._peg_._1318 or 1385856_._3_._peg_._1319

70. Phosphatidate phosphatase (n-C18:0) (rxn09067_c), EC 3.1.3.4
   H2O + 1,2-dioctadecanoyl-sn-glycerol 3-phosphate => Phosphate + H+ + 1,2-Diacyl-sn-glycerol dioctadecanoyl  (cytosol)

71. stearoyl-UDP-glucosyltransferase (monoglucosyl) (rxn10282_c)
   UDP-glucose + 1,2-Diacyl-sn-glycerol dioctadecanoyl => UDP + Monoglucosyl-1,2 distearoylglycerol  (cytosol)

72. stearoyl-UDP-glucosyltransferase (diglucosyl) (rxn10273_c)
   UDP-glucose + Monoglucosyl-1,2 distearoylglycerol => UDP + Diglucosyl-1,2 distearoylglycerol  (cytosol)

73. stearoyl-lipoteichoic acid synthesis (n=24), linked, unsubstituted (rxn10291_c), EC 2.7.8.12
   24 CDPglycerol + Diglucosyl-1,2 distearoylglycerol <=> 24 CMP + 24 H+ + Stearoyllipoteichoic acid (n=24), linked, unsubstituted  (cytosol)
   Genes: 1385856_._3_._peg_._3785

74. stearoyl-lipoteichoic acid synthesis (n=24), linked, glucose substituted (rxn10300_c), EC 2.4.1.52
   24 UDP-glucose + Stearoyllipoteichoic acid (n=24), linked, unsubstituted <=> 24 UDP + Stearoyllipoteichoic acid (n=24), linked, glucose substituted  (cytosol)
   Genes: 1385856_._3_._peg_._3249 or 1385856_._3_._peg_._3250 or 1385856_._3_._peg_._3251 or 1385856_._3_._peg_._3252 or 1385856_._3_._peg_._3253

75. stearoyl-lipoteichoic acid synthesis (n=24), unlinked, D-alanine substituted (rxn10318_c)
   24 ATP + 24 D-Alanine + Stearoyllipoteichoic acid (n=24), linked, unsubstituted => 24 PPi + 24 AMP + 48 H+ + Stearoyllipoteichoic acid (n=24), linked, D-alanine substituted  (cytosol)
   Genes: 1385856_._3_._peg_._1770

76. stearoyl-lipoteichoic acid synthesis (n=24), linked, N-acetylglucosamine substituted (rxn10309_c), EC 2.7.8.-
   24 UDP-N-acetylglucosamine + Stearoyllipoteichoic acid (n=24), linked, unsubstituted => 24 UDP + Stearoyllipoteichoic acid (n=24), linked, N-acetyl-D-glucosamine  (cytosol)

77. anteisoheptadecanoyl-glycerol-3-phosphate O-acyltransferase (rxn10206_c), EC 2.3.1.15
   Glycerol-3-phosphate + fa12coa => CoA + 1-anteisoheptadecanoyl-sn-glycerol 3-phosphate  (cytosol)

78. anteisoheptadecanoyl-phosphatidic acid phosphatase (rxn10239_c), EC 3.1.3.4
   H2O + 1,2-dianteisoheptadecanoyl-sn-glycerol 3-phosphate => Phosphate + H+ + 1,2-Dianteisoheptadecanoyl-sn-glycerol  (cytosol)

79. anteisoheptadecanoyl-UDP-glucosyltransferase (monoglucosyl) (rxn10284_c)
   UDP-glucose + 1,2-Dianteisoheptadecanoyl-sn-glycerol => UDP + Monoglucosyl-1,2 dianteisoheptadecanoylglycerol  (cytosol)

80. anteisoheptadecanoyl-UDP-glucosyltransferase (diglucosyl) (rxn10275_c)
   UDP-glucose + Monoglucosyl-1,2 dianteisoheptadecanoylglycerol => UDP + Diglucosyl-1,2 dianteisoheptadecanoylglycerol  (cytosol)

81. anteisoheptadecanoyl-lipoteichoic acid synthesis (n=24), linked, unsubstituted (rxn10293_c), EC 2.7.8.12
   24 CDPglycerol + Diglucosyl-1,2 dianteisoheptadecanoylglycerol <=> 24 CMP + 24 H+ + Anteisoheptadecanoyllipoteichoic acid (n=24), linked, unsubstituted  (cytosol)
   Genes: 1385856_._3_._peg_._3785

82. anteisoheptadecanoyl-lipoteichoic acid synthesis (n=24), linked, glucose substituted (rxn10302_c), EC 2.4.1.52
   24 UDP-glucose + Anteisoheptadecanoyllipoteichoic acid (n=24), linked, unsubstituted <=> 24 UDP + Anteisoheptadecanoyllipoteichoic acid (n=24), linked, glucose substituted  (cytosol)
   Genes: 1385856_._3_._peg_._3249 or 1385856_._3_._peg_._3250 or 1385856_._3_._peg_._3251 or 1385856_._3_._peg_._3252 or 1385856_._3_._peg_._3253

83. anteisoheptadecanoyl-lipoteichoic acid synthesis (n=24), unlinked, D-alanine substituted (rxn10320_c)
   24 ATP + 24 D-Alanine + Anteisoheptadecanoyllipoteichoic acid (n=24), linked, unsubstituted => 24 PPi + 24 AMP + 48 H+ + Anteisoheptadecanoyllipoteichoic acid (n=24), linked, D-alanine substituted  (cytosol)
   Genes: 1385856_._3_._peg_._1770

84. anteisoheptadecanoyl-lipoteichoic acid synthesis (n=24), linked, N-acetylglucosamine substituted (rxn10311_c), EC 2.7.8.-
   24 UDP-N-acetylglucosamine + Anteisoheptadecanoyllipoteichoic acid (n=24), linked, unsubstituted => 24 UDP + Anteisoheptadecanoyllipoteichoic acid (n=24), linked, N-acetyl-D-glucosamine  (cytosol)

85. 12-methyl-tetra-decanoyl-ACP:[acyl-carrier-protein] transferase (rxn05451_c), EC 2.3.1.0
   CoA + 2 H+ + 12-methyl-tetra-decanoyl-ACP <=> fa4coa + ACP  (cytosol)
   Genes: 1385856_._3_._peg_._641

86. 12-methyl-tridecanoyl-ACP:[acyl-carrier-protein] transferase (rxn05455_c), EC 2.3.1.0
   CoA + 2 H+ + 12-methyl-tridecanoyl-ACP <=> fa1coa + ACP  (cytosol)
   Genes: 1385856_._3_._peg_._641

87. 15-methyl-hexa-decanoyl-ACP:[acyl-carrier-protein] transferase (rxn05454_c), EC 2.3.1.0
   CoA + 2 H+ + 15-methyl-hexa-decanoyl-ACP <=> fa11coa + ACP  (cytosol)
   Genes: 1385856_._3_._peg_._641

88. 14-methyl-pentadecanoyl-ACP:[acyl-carrier-protein] transferase (rxn05456_c), EC 2.3.1.0
   CoA + 2 H+ + 14-methyl-pentadecanoyl-ACP <=> fa6coa + ACP  (cytosol)
   Genes: 1385856_._3_._peg_._641

89. 3-methylbutanoyl-CoA:[acyl-carrier-protein] transferase (rxn05383_c), EC 2.3.1.0
   Isovaleryl-CoA + ACP <=> CoA + H+ + isovaleryl-ACP  (cytosol)
   Genes: 1385856_._3_._peg_._641

90. 3-methylbutanoyl-ACP:malonyl-[acyl-carrier-protein] C-acyltransferase (decarboxylating) (rxn05384_c), EC 2.3.1.0
   Malonyl-acyl-carrierprotein- + isovaleryl-ACP => CO2 + ACP + 5-methyl-3-oxo-hexanoyl-ACP  (cytosol)
   Genes: (1385856_._3_._peg_._1694 or 1385856_._3_._peg_._1695) and (1385856_._3_._peg_._2606 or 1385856_._3_._peg_._638 or 1385856_._3_._peg_._639)

91. 5-methyl-3-oxo-hexanoyl-ACP:NADP+ oxidoreductase (rxn05385_c), EC 1.1.1.0
   NADPH + H+ + 5-methyl-3-oxo-hexanoyl-ACP => NADP + 5-methyl-3-hydroxy-hexanoyl-ACP  (cytosol)

92. 5-methyl-3-hydroxy-hexanoyl-ACP hydro-lyase (rxn05386_c), EC 4.2.1.0
   5-methyl-3-hydroxy-hexanoyl-ACP => H2O + 5-methyl-trans-hex-2-enoyl-ACP  (cytosol)

93. 5-methyl-trans-hex-2-enoyl-ACP:NAD+ oxidoreductase (A-specific) (rxn05439_c), EC 1.3.1.0
   NADH + H+ + 5-methyl-trans-hex-2-enoyl-ACP => NAD + 5-methyl-hexanoyl-ACP  (cytosol)
   Genes: 1385856_._3_._peg_._2959

94. 5-methyl-hexanoyl-ACP:malonyl-[acyl-carrier-protein] C-acyltransferase (decarboxylating) (rxn05388_c), EC 2.3.1.0
   Malonyl-acyl-carrierprotein- + 5-methyl-hexanoyl-ACP => CO2 + ACP + 7-methyl-3-oxo-octanoyl-ACP  (cytosol)
   Genes: (1385856_._3_._peg_._1694 or 1385856_._3_._peg_._1695) and (1385856_._3_._peg_._2606 or 1385856_._3_._peg_._638 or 1385856_._3_._peg_._639)

95. 7-methyl-3-oxo-octanoyl-ACP:NADP+ oxidoreductase (rxn05389_c), EC 1.1.1.0
   NADPH + H+ + 7-methyl-3-oxo-octanoyl-ACP => NADP + 7-methyl-3-hydroxy-octanoyl-ACP  (cytosol)

96. 7-methyl-3-hydroxy-octanoyl-ACP hydro-lyase (rxn05390_c), EC 4.2.1.0
   7-methyl-3-hydroxy-octanoyl-ACP => H2O + 7-methyl-trans-oct-2-enoyl-ACP  (cytosol)

97. 7-methyl-trans-oct-2-enoyl-ACP:NAD+ oxidoreductase (A-specific) (rxn05440_c), EC 1.3.1.0
   NADH + H+ + 7-methyl-trans-oct-2-enoyl-ACP => NAD + 7-methyl-octanoyl-ACP  (cytosol)
   Genes: 1385856_._3_._peg_._2959

98. 7-methyl-octanoyl-ACP:malonyl-[acyl-carrier-protein] C-acyltransferase (decarboxylating) (rxn05392_c), EC 2.3.1.0
   Malonyl-acyl-carrierprotein- + 7-methyl-octanoyl-ACP => CO2 + ACP + 9-methyl-3-oxo-decanoyl-ACP  (cytosol)
   Genes: (1385856_._3_._peg_._1694 or 1385856_._3_._peg_._1695) and (1385856_._3_._peg_._2606 or 1385856_._3_._peg_._638 or 1385856_._3_._peg_._639)

99. 9-methyl-3-oxo-decanoyl-ACP:NADP+ oxidoreductase (rxn05393_c), EC 1.1.1.0
   NADPH + H+ + 9-methyl-3-oxo-decanoyl-ACP => NADP + 9-methyl-3-hydroxy-decanoyl-ACP  (cytosol)

100. 9-methyl-3-hydroxy-decanoyl-ACP hydro-lyase (rxn05394_c), EC 4.2.1.0
   9-methyl-3-hydroxy-decanoyl-ACP => H2O + 9-methyl-trans-dec-2-enoyl-ACP  (cytosol)

101. 9-methyl-trans-dec-2-enoyl-ACP:NAD+ oxidoreductase (A-specific) (rxn05441_c), EC 1.3.1.0
   NADH + H+ + 9-methyl-trans-dec-2-enoyl-ACP => NAD + 9-methyl-decanoyl-ACP  (cytosol)
   Genes: 1385856_._3_._peg_._2959

102. 9-methyl-decanoyl-ACP:malonyl-[acyl-carrier-protein] C-acyltransferase (decarboxylating) (rxn05396_c), EC 2.3.1.0
   Malonyl-acyl-carrierprotein- + 9-methyl-decanoyl-ACP => CO2 + ACP + 11-methyl-3-oxo-dodecanoyl-ACP  (cytosol)
   Genes: (1385856_._3_._peg_._1694 or 1385856_._3_._peg_._1695) and (1385856_._3_._peg_._2606 or 1385856_._3_._peg_._638 or 1385856_._3_._peg_._639)

103. 11-methyl-3-oxo-dodecanoyl-ACP:NADP+ oxidoreductase (rxn05397_c), EC 1.1.1.0
   NADPH + H+ + 11-methyl-3-oxo-dodecanoyl-ACP => NADP + 11-methyl-3-hydroxy-dodecanoyl-ACP  (cytosol)

104. 11-methyl-3-hydroxy-dodecanoyl-ACP hydro-lyase (rxn05398_c), EC 4.2.1.0
   11-methyl-3-hydroxy-dodecanoyl-ACP => H2O + 11-methyl-trans-dodec-2-enoyl-ACP  (cytosol)

105. 11-methyl-trans-dodec-2-enoyl-ACP:NAD+ oxidoreductase (A-specific) (rxn05442_c), EC 1.3.1.0
   NADH + H+ + 11-methyl-trans-dodec-2-enoyl-ACP => NAD + 11-methyl-dodecanoyl-ACP  (cytosol)
   Genes: 1385856_._3_._peg_._2959

106. 11-methyl-dodecanoyl-ACP:malonyl-[acyl-carrier-protein] C-acyltransferase (decarboxylating) (rxn05400_c), EC 2.3.1.0
   Malonyl-acyl-carrierprotein- + 11-methyl-dodecanoyl-ACP => CO2 + ACP + 13-methyl-3-oxo-tetra-decanoyl-ACP  (cytosol)
   Genes: (1385856_._3_._peg_._1694 or 1385856_._3_._peg_._1695) and (1385856_._3_._peg_._2606 or 1385856_._3_._peg_._638 or 1385856_._3_._peg_._639)

107. 13-methyl-3-oxo-tetra-decanoyl-ACP:NADP+ oxidoreductase (rxn05401_c), EC 1.1.1.0
   NADPH + H+ + 13-methyl-3-oxo-tetra-decanoyl-ACP => NADP + 13-methyl-3-hydroxy-tetra-decanoyl-ACP  (cytosol)

108. 13-methyl-3-hydroxy-tetra-decanoyl-ACP hydro-lyase (rxn05402_c), EC 4.2.1.0
   13-methyl-3-hydroxy-tetra-decanoyl-ACP => H2O + 13-methyl-trans-tetra-dec-2-enoyl-ACP  (cytosol)

109. 13-methyl-trans-tetra-dec-2-enoyl-ACP:NAD+ oxidoreductase (A-specific) (rxn05443_c), EC 1.3.1.0
   NADH + H+ + 13-methyl-trans-tetra-dec-2-enoyl-ACP => NAD + 13-methyl-tetra-decanoyl-ACP  (cytosol)
   Genes: 1385856_._3_._peg_._2959

110. 13-methyl-tetra-decanoyl-ACP:malonyl-[acyl-carrier-protein] C-acyltransferase (decarboxylating) (rxn05404_c), EC 2.3.1.0
   Malonyl-acyl-carrierprotein- + 13-methyl-tetra-decanoyl-ACP => CO2 + ACP + 15-methyl-3-oxo-hexa-decanoyl-ACP  (cytosol)
   Genes: (1385856_._3_._peg_._1694 or 1385856_._3_._peg_._1695) and (1385856_._3_._peg_._2606 or 1385856_._3_._peg_._638 or 1385856_._3_._peg_._639)

111. 15-methyl-3-oxo-hexa-decanoyl-ACP:NADP+ oxidoreductase (rxn05405_c), EC 1.1.1.0
   NADPH + H+ + 15-methyl-3-oxo-hexa-decanoyl-ACP => NADP + 15-methyl-3-hydroxy-hexa-decanoyl-ACP  (cytosol)

112. 15-methyl-3-hydroxy-hexa-decanoyl-ACP hydro-lyase (rxn05406_c), EC 4.2.1.0
   15-methyl-3-hydroxy-hexa-decanoyl-ACP => H2O + 15-methyl-trans-hexa-dec-2-enoyl-ACP  (cytosol)

113. 15-methyl-trans-hexa-dec-2-enoyl-ACP:NAD+ oxidoreductase (A-specific) (rxn05444_c), EC 1.3.1.0
   NADH + H+ + 15-methyl-trans-hexa-dec-2-enoyl-ACP => NAD + 15-methyl-hexa-decanoyl-ACP  (cytosol)
   Genes: 1385856_._3_._peg_._2959

114. 4-methyl-3-oxo-hexanoyl-ACP:NADP+ oxidoreductase (rxn05360_c), EC 1.1.1.0
   NADPH + H+ + 4-methyl-3-oxo-hexanoyl-ACP => NADP + 4-methyl-3-hydroxy-hexanoyl-ACP  (cytosol)

115. 4-methyl-3-hydroxy-hexanoyl-ACP hydro-lyase (rxn05361_c), EC 4.2.1.0
   4-methyl-3-hydroxy-hexanoyl-ACP => H2O + 4-methyl-trans-hex-2-enoyl-ACP  (cytosol)

116. 4-methyl-trans-hex-2-enoyl-ACP:NAD+ oxidoreductase (A-specific) (rxn05433_c), EC 1.3.1.0
   NADH + H+ + 4-methyl-trans-hex-2-enoyl-ACP => NAD + 4-methyl-hexanoyl-ACP  (cytosol)
   Genes: 1385856_._3_._peg_._2959

117. 4-methyl-hexanoyl-ACP:malonyl-[acyl-carrier-protein] C-acyltransferase (decarboxylating) (rxn05363_c), EC 2.3.1.0
   Malonyl-acyl-carrierprotein- + 4-methyl-hexanoyl-ACP => CO2 + ACP + 6-methyl-3-oxo-octanoyl-ACP  (cytosol)
   Genes: (1385856_._3_._peg_._1694 or 1385856_._3_._peg_._1695) and (1385856_._3_._peg_._2606 or 1385856_._3_._peg_._638 or 1385856_._3_._peg_._639)

118. 6-methyl-3-oxo-octanoyl-ACP:NADP+ oxidoreductase (rxn05364_c), EC 1.1.1.0
   NADPH + H+ + 6-methyl-3-oxo-octanoyl-ACP => NADP + 6-methyl-3-hydroxy-octanoyl-ACP  (cytosol)

119. 6-methyl-3-hydroxy-octanoyl-ACP hydro-lyase (rxn05365_c), EC 4.2.1.0
   6-methyl-3-hydroxy-octanoyl-ACP => H2O + 6-methyl-trans-oct-2-enoyl-ACP  (cytosol)

120. 6-methyl-trans-oct-2-enoyl-ACP:NAD+ oxidoreductase (A-specific) (rxn05434_c), EC 1.3.1.0
   NADH + H+ + 6-methyl-trans-oct-2-enoyl-ACP => NAD + 6-methyl-octanoyl-ACP  (cytosol)
   Genes: 1385856_._3_._peg_._2959

121. 6-methyl-octanoyl-ACP:malonyl-[acyl-carrier-protein] C-acyltransferase (decarboxylating) (rxn05367_c), EC 2.3.1.0
   Malonyl-acyl-carrierprotein- + 6-methyl-octanoyl-ACP => CO2 + ACP + 8-methyl-3-oxo-decanoyl-ACP  (cytosol)
   Genes: (1385856_._3_._peg_._1694 or 1385856_._3_._peg_._1695) and (1385856_._3_._peg_._2606 or 1385856_._3_._peg_._638 or 1385856_._3_._peg_._639)

122. 8-methyl-3-oxo-decanoyl-ACP:NADP+ oxidoreductase (rxn05368_c), EC 1.1.1.0
   NADPH + H+ + 8-methyl-3-oxo-decanoyl-ACP => NADP + 8-methyl-3-hydroxy-decanoyl-ACP  (cytosol)

123. 8-methyl-3-hydroxy-decanoyl-ACP hydro-lyase (rxn05369_c), EC 4.2.1.0
   8-methyl-3-hydroxy-decanoyl-ACP => H2O + 8-methyl-trans-dec-2-enoyl-ACP  (cytosol)

124. 8-methyl-trans-dec-2-enoyl-ACP:NAD+ oxidoreductase (A-specific) (rxn05435_c), EC 1.3.1.0
   NADH + H+ + 8-methyl-trans-dec-2-enoyl-ACP => NAD + 8-methyl-decanoyl-ACP  (cytosol)
   Genes: 1385856_._3_._peg_._2959

125. 8-methyl-decanoyl-ACP:malonyl-[acyl-carrier-protein] C-acyltransferase (decarboxylating) (rxn05371_c), EC 2.3.1.0
   Malonyl-acyl-carrierprotein- + 8-methyl-decanoyl-ACP => CO2 + ACP + 10-methyl-3-oxo-dodecanoyl-ACP  (cytosol)
   Genes: (1385856_._3_._peg_._1694 or 1385856_._3_._peg_._1695) and (1385856_._3_._peg_._2606 or 1385856_._3_._peg_._638 or 1385856_._3_._peg_._639)

126. 10-methyl-3-oxo-dodecanoyl-ACP:NADP+ oxidoreductase (rxn05372_c), EC 1.1.1.0
   NADPH + H+ + 10-methyl-3-oxo-dodecanoyl-ACP => NADP + 10-methyl-3-hydroxy-dodecanoyl-ACP  (cytosol)

127. 10-methyl-3-hydroxy-dodecanoyl-ACP hydro-lyase (rxn05373_c), EC 4.2.1.0
   10-methyl-3-hydroxy-dodecanoyl-ACP => H2O + 10-methyl-trans-dodec-2-enoyl-ACP  (cytosol)

128. 10-methyl-trans-dodec-2-enoyl-ACP:NAD+ oxidoreductase (A-specific) (rxn05436_c), EC 1.3.1.0
   NADH + H+ + 10-methyl-trans-dodec-2-enoyl-ACP => NAD + 10-methyl-dodecanoyl-ACP  (cytosol)
   Genes: 1385856_._3_._peg_._2959

129. 10-methyl-dodecanoyl-ACP:malonyl-[acyl-carrier-protein] C-acyltransferase (decarboxylating) (rxn05375_c), EC 2.3.1.0
   Malonyl-acyl-carrierprotein- + 10-methyl-dodecanoyl-ACP => CO2 + ACP + 12-methyl-3-oxo-tetra-decanoyl-ACP  (cytosol)
   Genes: (1385856_._3_._peg_._1694 or 1385856_._3_._peg_._1695) and (1385856_._3_._peg_._2606 or 1385856_._3_._peg_._638 or 1385856_._3_._peg_._639)

130. 12-methyl-3-oxo-tetra-decanoyl-ACP:NADP+ oxidoreductase (rxn05376_c), EC 1.1.1.0
   NADPH + H+ + 12-methyl-3-oxo-tetra-decanoyl-ACP => NADP + 12-methyl-3-hydroxy-tetra-decanoyl-ACP  (cytosol)

131. 12-methyl-3-hydroxy-tetra-decanoyl-ACP hydro-lyase (rxn05377_c), EC 4.2.1.0
   12-methyl-3-hydroxy-tetra-decanoyl-ACP => H2O + 12-methyl-trans-tetra-dec-2-enoyl-ACP  (cytosol)

132. 12-methyl-trans-tetra-dec-2-enoyl-ACP:NAD+ oxidoreductase (A-specific) (rxn05437_c), EC 1.3.1.0
   NADH + H+ + 12-methyl-trans-tetra-dec-2-enoyl-ACP => NAD + 12-methyl-tetra-decanoyl-ACP  (cytosol)
   Genes: 1385856_._3_._peg_._2959

133. 12-methyl-tetra-decanoyl-ACP:malonyl-[acyl-carrier-protein] C-acyltransferase (decarboxylating) (rxn05379_c), EC 2.3.1.0
   Malonyl-acyl-carrierprotein- + 12-methyl-tetra-decanoyl-ACP => CO2 + ACP + 14-methyl-3-oxo-hexa-decanoyl-ACP  (cytosol)
   Genes: (1385856_._3_._peg_._1694 or 1385856_._3_._peg_._1695) and (1385856_._3_._peg_._2606 or 1385856_._3_._peg_._638 or 1385856_._3_._peg_._639)

134. 14-methyl-3-oxo-hexa-decanoyl-ACP:NADP+ oxidoreductase (rxn05380_c), EC 1.1.1.0
   NADPH + H+ + 14-methyl-3-oxo-hexa-decanoyl-ACP => NADP + 14-methyl-3-hydroxy-hexa-decanoyl-ACP  (cytosol)

135. 14-methyl-3-hydroxy-hexa-decanoyl-ACP hydro-lyase (rxn05381_c), EC 4.2.1.0
   14-methyl-3-hydroxy-hexa-decanoyl-ACP => H2O + 14-methyl-trans-hexa-dec-2-enoyl-ACP  (cytosol)

136. 14-methyl-trans-hexa-dec-2-enoyl-ACP:NAD+ oxidoreductase (A-specific) (rxn05438_c), EC 1.3.1.0
   NADH + H+ + 14-methyl-trans-hexa-dec-2-enoyl-ACP => NAD + 14-methyl-hexa-decanoyl-ACP  (cytosol)
   Genes: 1385856_._3_._peg_._2959

137. DNA replication (rxn13783_c)
   => DNA replication  (cytosol)
   Genes: (1385856_._3_._peg_._1242 or 1385856_._3_._peg_._2488) and (1385856_._3_._peg_._1517 or 1385856_._3_._peg_._1518) and (1385856_._3_._peg_._1786 or 1385856_._3_._peg_._1788 or 1385856_._3_._peg_._1789 or 1385856_._3_._peg_._1790) and (1385856_._3_._peg_._2212 or 1385856_._3_._peg_._2213) and (1385856_._3_._peg_._2218 or 1385856_._3_._peg_._2219) and (1385856_._3_._peg_._2220 or 1385856_._3_._peg_._2221 or 1385856_._3_._peg_._2222) and (1385856_._3_._peg_._2466 or 1385856_._3_._peg_._2467) and (1385856_._3_._peg_._3101 or 1385856_._3_._peg_._3102 or 1385856_._3_._peg_._3103 or 1385856_._3_._peg_._3104) and (1385856_._3_._peg_._3105 or 1385856_._3_._peg_._3106 or 1385856_._3_._peg_._3107) and (1385856_._3_._peg_._625 or 1385856_._3_._peg_._626 or 1385856_._3_._peg_._627) and 1385856_._3_._peg_._1012 and 1385856_._3_._peg_._131 and 1385856_._3_._peg_._1887 and 1385856_._3_._peg_._1888 and 1385856_._3_._peg_._2114 and 1385856_._3_._peg_._2214 and 1385856_._3_._peg_._2224 and 1385856_._3_._peg_._2334 and 1385856_._3_._peg_._691